B_fragilis_HM_711 (behzadk/ParaGEM): Histidine metabolism
Organism: an organism or community that the file does not name
15 reactions and 13 genes.
The model file names no subsystems; reactions are grouped by the subsystem or pathway that their identifiers have in BiGG, VMH, KEGG or MetaCyc, so a group may be only a fragment of its pathway.

1. Allantoate amidinohydrolase  reversible (ALLTAHr), EC 3.5.3.4
   Allantoate + H2O <=> (-)-Ureidoglycolate + Urea  (cytosol)

2. N-Formyl-L-glutamate amidohydrolase (NFORGLUAH), EC 3.5.1.68
   H2O + N-Formyl-L-glutamate => Formate + L-Glutamate + 2 H+  (cytosol)

3. Histidinol-phosphate transaminase (HSTPT), EC 2.6.1.9
   L-Glutamate + 3-(Imidazol-4-yl)-2-oxopropyl phosphate => 2-Oxoglutarate + L-Histidinol phosphate  (cytosol)
   Genes: EIY92135_1

4. Histidinol-phosphatase (HISTP), EC 3.1.3.15
   H2O + L-Histidinol phosphate => L-Histidinol + Phosphate  (cytosol)
   Genes: EIY88903_1 or EIY92136_1 or EIY95609_1

5. Histidinol dehydrogenase (HISTD), EC 1.1.1.23
   H2O + L-Histidinol + 2 NAD+ => 3 H+ + L-Histidine + 2 NADH  (cytosol)
   Genes: EIY92134_1

6. Histidase r (HISDr), EC 4.3.1.3
   L-Histidine => Ammonium + Urocanate  (cytosol)
   Genes: EIY89105_1

7. Urocanase (URCN), EC 4.2.1.49
   H2O + Urocanate => 4-Imidazolone-5-propanoate  (cytosol)
   Genes: EIY89101_1

8. Imidazolonepropionase (IZPN), EC 3.5.2.7
   H2O + 4-Imidazolone-5-propanoate => H+ + N-Formimidoyl-L-glutamate  (cytosol)
   Genes: EIY89103_1

9. Phosphoribosylpyrophosphate synthetase (PRPPS), EC 2.7.6.1
   ATP + Alpha-D-Ribose 5-phosphate <=> AMP + H+ + 5-Phospho-alpha-D-ribose 1-diphosphate  (cytosol)
   Genes: EIY90367_1

10. ATP phosphoribosyltransferase (ATPPRT), EC 2.4.2.17
   ATP + 5-Phospho-alpha-D-ribose 1-diphosphate => Diphosphate + 1-(5-Phosphoribosyl)-ATP  (cytosol)
   Genes: EIY92133_1

11. Phosphoribosyl-ATP pyrophosphatase (PRATPP), EC 3.6.1.31
   H2O + 1-(5-Phosphoribosyl)-ATP => H+ + Diphosphate + 1-(5-Phosphoribosyl)-AMP  (cytosol)
   Genes: EIY92265_1

12. Phosphoribosyl-AMP cyclohydrolase (PRAMPC), EC 3.5.4.19
   H2O + 1-(5-Phosphoribosyl)-AMP => 1-(5-Phosphoribosyl)-5-[(5-phosphoribosylamino)methylideneamino]imidazole-4-carboxamide  (cytosol)
   Genes: EIY92265_1

13. 1-(5-phosphoribosyl)-5-[(5-phosphoribosylamino)methylideneamino)imidazole-4-carboxamide isomerase (PRMICI), EC 5.3.1.16
   1-(5-Phosphoribosyl)-5-[(5-phosphoribosylamino)methylideneamino]imidazole-4-carboxamide <=> 5-[(5-phospho-1-deoxyribulos-1-ylamino)methylideneamino]-1-(5-phosphoribosyl)imidazole-4-carboxamide  (cytosol)
   Genes: EIY92263_1

14. Imidazole-glycerol-3-phosphate synthase (IG3PS), EC 4.1.3.-
   L-Glutamine + 5-[(5-phospho-1-deoxyribulos-1-ylamino)methylideneamino]-1-(5-phosphoribosyl)imidazole-4-carboxamide => 5-Amino-1-(5-Phospho-D-ribosyl)imidazole-4-carboxamide + D-erythro-1-(Imidazol-4-yl)glycerol 3-phosphate + L-Glutamate + H+  (cytosol)
   Genes: EIY92264_1

15. Imidazoleglycerol-phosphate dehydratase (IGPDH), EC 4.2.1.19
   D-erythro-1-(Imidazol-4-yl)glycerol 3-phosphate => H2O + 3-(Imidazol-4-yl)-2-oxopropyl phosphate  (cytosol)
   Genes: EIY92136_1 Closed in the default model.